Biosynthesis of unsaturated fatty acids in Frankia alni (strain ACN14a)
Subsystem of Path2Models BMID000000141887, a genome-scale metabolic model of Frankia alni (strain ACN14a). It holds 14 reactions and 21 genes.
The model assigns no subsystems; reactions are grouped by the KEGG pathway of their KEGG reaction, so a group may be only a fragment of its pathway. Arrows are two-way because the pipeline did not curate directions.

reaction | equation | compartment | EC | gene rule | PMID
MNXR59480_i: Acyl-[acyl-carrier-protein],hydrogen-donor:oxygen oxidoreductase | Oleoyl-[acyl-carrier protein] + 2 H2O + an oxidized electron acceptor ⇌ Octadecanoyl-[acyl-carrier protein] + AH2 + dioxygen | intracellular | 1.14.19.2 | FRAAL0670 or FRAAL3781 | -
MNXR1839_i: R07765 | H(+) + NADH(2-) + (2E)-Octadecenoyl-[acp] ⇌ Octadecanoyl-[acyl-carrier protein] + NAD(+) | intracellular | 1.3.1.93 | FRAAL4522 | -
MNXR59541_i: Linoleoyl-CoA, hydrogen-donor:oxygen oxidoreductase | 2 H2O + gamma-linolenoyl-CoA(4-) + an oxidized electron acceptor ⇌ AH2 + dioxygen + linoleoyl-CoA(4-) | intracellular | 1.14.19.3 | MetaCyc_GJ82_6350_MONOMER | -
MNXR14994_i: steroyl-CoA,hydrogen-donor:oxygen oxidoreductase | 2 H(+) + 2 ferrocytochrome b5 + stearoyl-CoA(4-) + dioxygen ⇌ 2 ferricytochrome b5 + 2 H2O + oleoyl-CoA(4-) | intracellular | 1.14.19.1 | FRAAL0670 or FRAAL3781 or MetaCyc_GJ82_3401_MONOMER or MetaCyc_GJ82_3730_MONOMER or MetaCyc_GJ82_6175_MONOMER | -
MNXR1991_i: Oleoyl-CoA hydrolase | H2O + oleoyl-CoA(4-) ⇌ H(+) + CoA + oleate | intracellular | 3.1.2.-, 3.1.2.2, 3.1.2.20 | FRAAL1949 | -
MNXR36453_i: R07762 | CO(2) + 3-Oxostearoyl-[acp] + holo-[acyl-carrier protein] ⇌ carboxyacetyl-[acyl-carrier protein] + palmitoyl-[acyl-carrier protein] | intracellular | 2.3.1.179, 2.3.1.199, 2.3.1.41 | FRAAL3652 or FRAAL5671 | -
MNXR192_i: R07763 | H(+) + 3-Oxostearoyl-[acp] + NADPH ⇌ 3-Hydroxyoctadecanoyl-[acp] + NADP(+) | intracellular | 1.1.1.100 | FRAAL3362 or FRAAL3528 or FRAAL3618 or FRAAL4385 or FRAAL4518 or FRAAL5468 or FRAAL5558 | -
MNXR60504_i: R07759 | H(+) + 3-oxooctadecanoyl-CoA(4-) + NADPH ⇌ 3-hydroxyoctadecanoyl-CoA(4-) + NADP(+) | intracellular | 1.1.1.-, 1.1.1.211, 1.1.1.330 | FRAAL3362 or FRAAL3528 or FRAAL3618 or FRAAL4385 or FRAAL4518 or FRAAL5468 or FRAAL5558 | -
MNXR55317_i: R07760 | H2O + trans-2-octadecenoyl-CoA(4-) ⇌ 3-hydroxyoctadecanoyl-CoA(4-) | intracellular | 4.2.1.-, 4.2.1.134, 4.2.1.17, 4.2.1.74 | - | -
MNXR60505_i: R07761 | H(+) + NADPH + trans-2-octadecenoyl-CoA(4-) ⇌ stearoyl-CoA(4-) + NADP(+) | intracellular | 1.3.1.-, 1.3.1.38 | - | -
MNXR1990_i: Stearoyl-CoA hydrolase | H2O + stearoyl-CoA(4-) ⇌ H(+) + CoA + stearate | intracellular | 3.1.2.2, 3.1.2.20 | FRAAL1949 | -
MNXR44311_i: R07951 | H2O + (2E,6Z,9Z,12Z,15Z,18Z)-Tetracosahexa-2,6,9,12,15,18-enoyl-CoA ⇌ (6Z,9Z,12Z,15Z,18Z)-3-Hydroxytetracosapenta-6,9,12,15,18-enoyl-CoA | intracellular | 4.2.1.- | FRAAL2096 | -
MNXR1988_i: Palmitoyl-CoA hydrolase | H2O + palmitoyl-CoA ⇌ H(+) + palmitate + CoA | intracellular | 3.1.2.2, 3.1.2.22 | FRAAL1949 or FRAAL2616 or FRAAL3190 or FRAAL5098 | -
MNXR44302_i: R07935 | H2O + (2E,6Z,9Z,12Z,15Z,18Z,21Z)-Tetracosahepta-2,6,9,12,15,18,21-enoyl- CoA ⇌ (6Z,9Z,12Z,15Z,18Z,21Z)-3-Hydroxytetracosahexa-6,9,12,15,18,21- enoyl-CoA | intracellular | 4.2.1.-, 4.2.1.74 | FRAAL2096 | -